A KEGG organism pathway
Organism: Yersinia enterocolitica subsp. palearctica Y11 (serotype:0:3) (Prokaryotes > Bacteria > Enterobacteria > Yersinia) (part 1 of 2)
The steps and any description are KEGG's general ones. This genome's genes are matched to them by orthology.

[Reaction sequence 1]
Step 1: beta-D-Glucose 6-phosphate <=> D-Glucono-1,5-lactone 6-phosphate. beta-D-Glucose 6-phosphate + NADP+ <=> D-Glucono-1,5-lactone 6-phosphate + NADPH + H+ (R02736, EC 1.1.1.363, 1.1.1.49). Catalysed by glucose-6-phosphate 1-dehydrogenase: Y11_11721. Alternatively: beta-D-Glucose 6-phosphate + NAD+ <=> D-Glucono-1,5-lactone 6-phosphate + NADH + H+ (R10907, EC 1.1.1.363). Catalysed by glucose-6-phosphate 1-dehydrogenase: Y11_11721.
Step 2: D-Glucono-1,5-lactone 6-phosphate <=> 6-Phospho-D-gluconate. D-Glucono-1,5-lactone 6-phosphate + H2O <=> 6-Phospho-D-gluconate (R02035, EC 3.1.1.31). Catalysed by 6-phosphogluconolactonase: Y11_18201, Y11_26711.
Step 3: 6-Phospho-D-gluconate <=> D-Ribulose 5-phosphate. 6-Phospho-D-gluconate + NADP+ <=> D-Ribulose 5-phosphate + CO2 + NADPH + H+ (R01528, EC 1.1.1.44). Catalysed by 6-phosphogluconate dehydrogenase: Y11_16601. Alternatively: 6-Phospho-D-gluconate + NAD+ <=> D-Ribulose 5-phosphate + CO2 + NADH + H+ (R10221, EC 1.1.1.343). Catalysed by 6-phosphogluconate dehydrogenase: Y11_16601.
Step 4: D-Ribulose 5-phosphate <=> D-Xylulose 5-phosphate (R01529, EC 5.1.3.1). Catalysed by ribulose-phosphate 3-epimerase: Y11_32371.
Step 5: From the product of step 3: D-Ribulose 5-phosphate <=> D-Ribose 5-phosphate. D-Ribose 5-phosphate <=> D-Ribulose 5-phosphate (R01056, EC 5.3.1.6). Catalysed by ribose 5-phosphate isomerase A: Y11_23041.
Step 6: D-Ribose 5-phosphate + D-Xylulose 5-phosphate <=> Sedoheptulose 7-phosphate + D-Glyceraldehyde 3-phosphate. Sedoheptulose 7-phosphate + D-Glyceraldehyde 3-phosphate <=> D-Ribose 5-phosphate + D-Xylulose 5-phosphate (R01641, EC 2.2.1.1). Catalysed by transketolase: Y11_23161.
Step 7: Sedoheptulose 7-phosphate + D-Glyceraldehyde 3-phosphate <=> D-Erythrose 4-phosphate + D-Fructose 6-phosphate (R08575, EC 2.2.1.2). Catalysed by transaldolase: Y11_38361.
Step 8: D-Erythrose 4-phosphate + D-Xylulose 5-phosphate <=> D-Fructose 6-phosphate + D-Glyceraldehyde 3-phosphate. D-Fructose 6-phosphate + D-Glyceraldehyde 3-phosphate <=> D-Erythrose 4-phosphate + D-Xylulose 5-phosphate (R01067, EC 2.2.1.1). Catalysed by transketolase: Y11_23161.
Step 9: D-Fructose 6-phosphate <=> alpha-D-Glucose 6-phosphate. alpha-D-Glucose 6-phosphate <=> D-Fructose 6-phosphate (R13199, EC 5.3.1.9). Catalysed by glucose-6-phosphate isomerase: Y11_27761.
Step 10: alpha-D-Glucose 6-phosphate <=> beta-D-Glucose 6-phosphate (R02739, EC 5.1.3.15, 5.3.1.9). Catalysed by glucose-6-phosphate 1-epimerase: Y11_11311; glucose-6-phosphate isomerase: Y11_27761.

[Reaction sequence 2]
Step 1: D-Galacturonate <=> D-Tagaturonate (R01983, EC 5.3.1.12). Catalysed by glucuronate isomerase: Y11_25841.
Step 2: D-Tagaturonate <=> D-Altronate. D-Altronate + NAD+ <=> D-Tagaturonate + NADH + H+ (R02555, EC 1.1.1.58). Catalysed by tagaturonate reductase: Y11_25831.
Step 3: D-Altronate <=> 2-Dehydro-3-deoxy-D-gluconate. D-Altronate <=> 2-Dehydro-3-deoxy-D-gluconate + H2O (R01540, EC 4.2.1.7). Catalysed by altronate hydrolase: Y11_25821.
Step 4: 2-Dehydro-3-deoxy-D-gluconate <=> 2-Dehydro-3-deoxy-6-phospho-D-gluconate. ATP + 2-Dehydro-3-deoxy-D-gluconate <=> ADP + 2-Dehydro-3-deoxy-6-phospho-D-gluconate (R01541, EC 2.7.1.45). Catalysed by 2-dehydro-3-deoxygluconokinase: Y11_31311.
Step 5: 2-Dehydro-3-deoxy-6-phospho-D-gluconate <=> Pyruvate + D-Glyceraldehyde 3-phosphate. 2-Dehydro-3-deoxy-6-phospho-D-gluconate <=> D-Glyceraldehyde 3-phosphate + Pyruvate (R05605, EC 4.1.2.14). Catalysed by 2-dehydro-3-deoxyphosphogluconate aldolase / (4S)-4-hydroxy-2-oxoglutarate aldolase: 4-hydroxy-2-oxoglutarate (Y11_11711).

[Reaction sequence 3]
Step 1: Sulfate <=> Adenylyl sulfate. ATP + Sulfate <=> Diphosphate + Adenylyl sulfate (R00529, EC 2.7.7.4). Catalysed by sulfate adenylyltransferase subunit 1: Y11_22841; sulfate adenylyltransferase subunit 2: Y11_22851.
Step 2: Adenylyl sulfate <=> 3'-Phosphoadenylyl sulfate. ATP + Adenylyl sulfate <=> ADP + 3'-Phosphoadenylyl sulfate (R00509, EC 2.7.1.25). Catalysed by adenylylsulfate kinase: Y11_22831.
Step 3: 3'-Phosphoadenylyl sulfate <=> Sulfite. Thioredoxin + 3'-Phosphoadenylyl sulfate <=> Thioredoxin disulfide + Sulfite + Adenosine 3',5'-bisphosphate (R02021, EC 1.8.4.8). Catalysed by phosphoadenosine phosphosulfate reductase: Y11_22901.
Step 4: Sulfite <=> Hydrogen sulfide. Hydrogen sulfide + 3 NADP+ + 3 H2O <=> Sulfite + 3 NADPH + 3 H+ (R00858, EC 1.8.1.2). Catalysed by sulfite reductase (NADPH) flavoprotein alpha-component: Y11_22921; sulfite reductase (NADPH) hemoprotein beta-component: Y11_22911.

[Reaction sequence 4]
Step 1: Nitrate => Nitrite. Nitrite + Acceptor + H2O <=> Nitrate + Reduced acceptor (R00798, EC 1.7.99.-). Catalysed by nitrate reductase (cytochrome): Y11_00371; nitrate reductase (cytochrome), electron transfer subunit: Y11_00381. Alternatively: 2 Ferrocytochrome + Nitrate <=> 2 Ferricytochrome + Nitrite + H2O (R03071, EC 1.9.6.1). Catalysed by nitrate reductase (cytochrome): Y11_00371.
Step 2: Nitrite <=> Ammonia. Ammonia + 3 NAD+ + 2 H2O <=> Nitrite + 3 NADH + 3 H+ (R00787, EC 1.7.1.15). Catalysed by nitrite reductase (NADH) large subunit: Y11_32431; nitrite reductase (NADH) small subunit: Y11_32421. Alternatively: Ammonia + 2 H2O + 6 Ferricytochrome c <=> Nitrite + 6 Ferrocytochrome c + 6 H+ (R05712, EC 1.7.2.2). Catalysed by nitrite reductase (cytochrome c-552): Y11_04801.

[Reaction sequence 5]
Step 1: Acetyl-CoA <=> Acetyl phosphate. Acetyl-CoA + Orthophosphate <=> CoA + Acetyl phosphate (R00230, EC 2.3.1.8). Catalysed by phosphate acetyltransferase: Y11_02031.
Step 2: Acetyl phosphate <=> Acetate. ATP + Acetate <=> ADP + Acetyl phosphate (R00315, EC 2.7.2.1). Catalysed by acetate kinase: Y11_02051.

[Reaction sequence 6]
Step 1: Phosphoenolpyruvate + CO2 <=> Oxaloacetate. Orthophosphate + Oxaloacetate <=> H2O + Phosphoenolpyruvate + CO2 (R00345, EC 4.1.1.31). Catalysed by phosphoenolpyruvate carboxylase: Y11_28121.
Step 2: Oxaloacetate <=> (S)-Malate. (S)-Malate + NAD+ <=> Oxaloacetate + NADH + H+ (R00342, EC 1.1.1.37). Catalysed by malate dehydrogenase: Y11_36521.

[Reaction sequence 7 (genes listed for only part of it)]
Step 1: CO2 + D-Ribulose 1,5-bisphosphate <=> 3-Phospho-D-glycerate. Reaction R00024. No gene is listed for this step.
Step 2: 3-Phospho-D-glycerate <=> 3-Phospho-D-glyceroyl phosphate. ATP + 3-Phospho-D-glycerate <=> ADP + 3-Phospho-D-glyceroyl phosphate (R01512, EC 2.7.2.3). Catalysed by phosphoglycerate kinase: Y11_23141.
Step 3: 3-Phospho-D-glyceroyl phosphate <=> D-Glyceraldehyde 3-phosphate. D-Glyceraldehyde 3-phosphate + Orthophosphate + NAD+ <=> 3-Phospho-D-glyceroyl phosphate + NADH + H+ (R01061, EC 1.2.1.12). Catalysed by glyceraldehyde 3-phosphate dehydrogenase (phosphorylating): Y11_11301.
Step 4: D-Glyceraldehyde 3-phosphate <=> Glycerone phosphate (R01015, EC 5.3.1.1). Catalysed by triosephosphate isomerase (TIM): Y11_28361.
Step 5: D-Glyceraldehyde 3-phosphate + Glycerone phosphate <=> D-Fructose 1,6-bisphosphate. D-Fructose 1,6-bisphosphate <=> Glycerone phosphate + D-Glyceraldehyde 3-phosphate (R01068, EC 4.1.2.13). Catalysed by fructose-bisphosphate aldolase, class II: Y11_23131.
Step 6: D-Fructose 1,6-bisphosphate <=> D-Fructose 6-phosphate. D-Fructose 1,6-bisphosphate + H2O <=> D-Fructose 6-phosphate + Orthophosphate (R00762, EC 3.1.3.11). Catalysed by fructose-1,6-bisphosphatase II: Y11_28281; fructose-1,6-bisphosphatase I: Y11_36481.
Step 7: D-Fructose 6-phosphate + D-Glyceraldehyde 3-phosphate <=> D-Erythrose 4-phosphate + D-Xylulose 5-phosphate. Reaction R01067 (Y11_23161), as in step 8 of reaction sequence 1.
Step 8: D-Erythrose 4-phosphate + Glycerone phosphate <=> Sedoheptulose 1,7-bisphosphate. Sedoheptulose 1,7-bisphosphate <=> Glycerone phosphate + D-Erythrose 4-phosphate (R01829, EC 4.1.2.13). Catalysed by fructose-bisphosphate aldolase, class II: Y11_23131.
Step 9: From the product of step 7: D-Erythrose 4-phosphate + D-Fructose 6-phosphate <=> Sedoheptulose 7-phosphate + D-Glyceraldehyde 3-phosphate. Reaction R08575 (Y11_38361), as in step 7 of reaction sequence 1.
Step 10: From the product of step 8: Sedoheptulose 1,7-bisphosphate <=> Sedoheptulose 7-phosphate. Reaction R01845. No gene is listed for this step.
Step 11: Sedoheptulose 7-phosphate + D-Glyceraldehyde 3-phosphate <=> D-Ribose 5-phosphate + D-Xylulose 5-phosphate. Reaction R01641 (Y11_23161), as in step 6 of reaction sequence 1.
Step 12: D-Ribose 5-phosphate <=> D-Ribulose 5-phosphate. Reaction R01056 (Y11_23041), as in step 5 of reaction sequence 1.
Step 13: From the product of step 11: D-Xylulose 5-phosphate <=> D-Ribulose 5-phosphate. Reaction R01529 (Y11_32371), as in step 4 of reaction sequence 1.
Step 14: D-Ribulose 5-phosphate <=> D-Ribulose 1,5-bisphosphate. ATP + D-Ribulose 5-phosphate <=> ADP + D-Ribulose 1,5-bisphosphate (R01523, EC 2.7.1.19). Catalysed by phosphoribulokinase: Y11_32581.

[Reaction sequence 8 (genes listed for only part of it)]
Step 1: Acetyl-CoA <=> Pyruvate. 2 Reduced ferredoxin + Acetyl-CoA + CO2 + 2 H+ <=> 2 Oxidized ferredoxin + Pyruvate + CoA (R01196, EC 1.2.7.1). Catalysed by pyruvate-ferredoxin/flavodoxin oxidoreductase: Y11_08871. Alternatively: Pyruvate + CoA + Oxidized flavodoxin <=> Acetyl-CoA + CO2 + Reduced flavodoxin (R10866, EC 1.2.8.1). Catalysed by pyruvate-ferredoxin/flavodoxin oxidoreductase: Y11_08871.
Step 2: Pyruvate <=> Phosphoenolpyruvate. ATP + Pyruvate + H2O <=> AMP + Phosphoenolpyruvate + Orthophosphate (R00199, EC 2.7.9.2). Catalysed by pyruvate, water dikinase: Y11_08141.
Step 3: Phosphoenolpyruvate <=> Oxaloacetate. Reaction R00345 (Y11_28121), as in step 1 of reaction sequence 6.
Step 4: Oxaloacetate <=> (S)-Malate. Reaction R00342 (Y11_36521), as in step 2 of reaction sequence 6.
Step 5: (S)-Malate <=> Fumarate. (S)-Malate <=> Fumarate + H2O (R01082, EC 4.2.1.2). Catalysed by fumarate hydratase, class I: Y11_22271, Y11_31601; fumarate hydratase, class II: Y11_09961.
Step 6: Fumarate <=> Succinate. Quinone + Succinate <=> Hydroquinone + Fumarate (R02164, EC 1.3.5.1). Catalysed by succinate dehydrogenase flavoprotein subunit: Y11_18621; succinate dehydrogenase iron-sulfur subunit: Y11_18611; succinate dehydrogenase cytochrome b subunit: Y11_18641; succinate dehydrogenase membrane anchor subunit: Y11_18631; succinate dehydrogenase flavoprotein subunit: Y11_35991; succinate dehydrogenase iron-sulfur subunit: Y11_35981; succinate dehydrogenase subunit C: Y11_35971; succinate dehydrogenase subunit D: Y11_35961.
Step 7: Succinate <=> Succinyl-CoA. ATP + Succinate + CoA <=> ADP + Orthophosphate + Succinyl-CoA (R00405, EC 6.2.1.5). Catalysed by succinyl-CoA synthetase alpha subunit: Y11_18571; succinyl-CoA synthetase beta subunit: Y11_18581.
Step 8: Succinyl-CoA <=> 2-Oxoglutarate. Reaction R01197. No gene is listed for this step.
Step 9: 2-Oxoglutarate <=> Isocitrate. Isocitrate + NADP+ <=> 2-Oxoglutarate + CO2 + NADPH + H+ (R00267, EC 1.1.1.42). Catalysed by isocitrate dehydrogenase: Y11_05681.
Step 10: Isocitrate <=> cis-Aconitate. Isocitrate <=> cis-Aconitate + H2O (R01900, EC 4.2.1.3). Catalysed by aconitate hydratase 2 / 2-methylisocitrate dehydratase: Y11_39361; aconitate hydratase A / 2-methylisocitrate dehydratase: Y11_10601.
Step 11: cis-Aconitate <=> Citrate. Citrate <=> cis-Aconitate + H2O (R01325, EC 4.2.1.3). Catalysed by aconitate hydratase 2 / 2-methylisocitrate dehydratase: Y11_39361; aconitate hydratase A / 2-methylisocitrate dehydratase: Y11_10601.
Step 12: Citrate <=> (3S)-Citryl-CoA. Reaction R01322. No gene is listed for this step.
Step 13: (3S)-Citryl-CoA <=> Oxaloacetate + Acetyl-CoA. Reaction R00354. No gene is listed for this step.

[Reaction sequence 9 (genes listed for only part of it)]
Step 1: Oxaloacetate + Acetyl-CoA <=> Citrate. Citrate + CoA <=> Acetyl-CoA + H2O + Oxaloacetate (R00351, EC 2.3.3.1). Catalysed by citrate synthase: Y11_18651.
Step 2: Citrate <=> cis-Aconitate. Reaction R01325 (Y11_39361, Y11_10601), as in step 11 of reaction sequence 8.
Step 3: cis-Aconitate <=> Isocitrate. Reaction R01900 (Y11_39361, Y11_10601), as in step 10 of reaction sequence 8.
Step 4: Isocitrate <=> Oxalosuccinate. Isocitrate + NADP+ <=> Oxalosuccinate + NADPH + H+ (R01899, EC 1.1.1.42). Catalysed by isocitrate dehydrogenase: Y11_05681.
Step 5: Oxalosuccinate <=> 2-Oxoglutarate. Oxalosuccinate <=> 2-Oxoglutarate + CO2 (R00268, EC 1.1.1.42). Catalysed by isocitrate dehydrogenase: Y11_05681.
Step 6: 2-Oxoglutarate <=> L-Glutamate. L-Glutamate + NADP+ + H2O <=> 2-Oxoglutarate + Ammonia + NADPH + H+ (R00248, EC 1.4.1.13, 1.4.1.4). Catalysed by glutamate dehydrogenase (NADP+): Y11_31441; glutamate synthase (NADPH) large chain: Y11_26251; glutamate synthase (NADPH) small chain: Y11_26261.
Step 7: L-Glutamate <=> L-threo-3-Methylaspartate. L-threo-3-Methylaspartate <=> L-Glutamate (R00262, EC 5.4.99.1). Catalysed by methylaspartate mutase sigma subunit: Y11_31551; methylaspartate mutase epsilon subunit: Y11_31531.
Step 8: L-threo-3-Methylaspartate <=> Mesaconate. L-threo-3-Methylaspartate <=> Mesaconate + Ammonia (R03696, EC 4.3.1.2). Catalysed by methylaspartate ammonia-lyase: Y11_31521.
Step 9: Mesaconate <=> 2-Methylfumaryl-CoA. Reaction R10904. No gene is listed for this step.
Step 10: 2-Methylfumaryl-CoA <=> L-erythro-3-Methylmalyl-CoA. Reaction R05076. No gene is listed for this step.
Step 11: L-erythro-3-Methylmalyl-CoA <=> Glyoxylate. Reaction R00934. No gene is listed for this step.
Step 12: Glyoxylate + Acetyl-CoA <=> L-Malyl-CoA. Reaction R00473. No gene is listed for this step.
Step 13: L-Malyl-CoA <=> (S)-Malate. Reaction R10612. No gene is listed for this step.
Step 14: (S)-Malate <=> Oxaloacetate. Reaction R00342 (Y11_36521), as in step 2 of reaction sequence 6.

[Further reactions]
  Acetyl-CoA <=> Malonyl-CoA. ATP + Acetyl-CoA + HCO3- <=> ADP + Orthophosphate + Malonyl-CoA (R00742, EC 6.4.1.2). Catalysed by acetyl-CoA carboxylase, biotin carboxylase subunit: Y11_27211; acetyl-CoA carboxylase carboxyl transferase subunit alpha: Y11_41181; acetyl-CoA carboxylase carboxyl transferase subunit beta: Y11_01801; acetyl-CoA carboxylase biotin carboxyl carrier protein: Y11_27201.
  3-Hydroxypropionyl-CoA <=> Propenoyl-CoA. 3-Hydroxypropionyl-CoA <=> Propenoyl-CoA + H2O (R03045, EC 4.2.1.17). Catalysed by 3-hydroxyacyl-CoA dehydrogenase / enoyl-CoA hydratase / 3-hydroxybutyryl-CoA epimerase: enoyl-CoA hydratase (Y11_01441); 3-hydroxyacyl-CoA dehydrogenase / enoyl-CoA hydratase / 3-hydroxybutyryl-CoA epimerase / enoyl-CoA isomerase: enoyl-CoA hydratase (Y11_34751).
  Propenoyl-CoA <=> Propanoyl-CoA. Propanoyl-CoA + NADP+ <=> Propenoyl-CoA + NADPH + H+ (R00919, EC 1.3.1.-). Catalysed by acrylyl-CoA reductase (NADPH): Y11_27161.
  (R)-Methylmalonyl-CoA <=> Succinyl-CoA (R00833, EC 5.4.99.2). Catalysed by methylmalonyl-CoA mutase: Y11_07681.
  Crotonoyl-CoA <=> (S)-3-Hydroxybutanoyl-CoA. (S)-3-Hydroxybutanoyl-CoA <=> Crotonoyl-CoA + H2O (R03026, EC 4.2.1.17). Catalysed by 3-hydroxyacyl-CoA dehydrogenase / enoyl-CoA hydratase / 3-hydroxybutyryl-CoA epimerase: enoyl-CoA hydratase; 3-hydroxyacyl-CoA dehydrogenase / enoyl-CoA hydratase / 3-hydroxybutyryl-CoA epimerase / enoyl-CoA isomerase: enoyl-CoA hydratase.
  (S)-3-Hydroxybutanoyl-CoA <=> Acetoacetyl-CoA. (S)-3-Hydroxybutanoyl-CoA + NAD+ <=> Acetoacetyl-CoA + NADH + H+ (R01975, EC 1.1.1.35). Catalysed by 3-hydroxyacyl-CoA dehydrogenase / enoyl-CoA hydratase / 3-hydroxybutyryl-CoA epimerase: enoyl-CoA hydratase; 3-hydroxyacyl-CoA dehydrogenase / enoyl-CoA hydratase / 3-hydroxybutyryl-CoA epimerase / enoyl-CoA isomerase: enoyl-CoA hydratase.
  Acetoacetyl-CoA <=> Acetyl-CoA. 2 Acetyl-CoA <=> CoA + Acetoacetyl-CoA (R00238, EC 2.3.1.16). Catalysed by acetyl-CoA acyltransferase: Y11_01431, Y11_34741.
  2-Hydroxymuconate <=> gamma-Oxalocrotonate (R03966, EC 5.3.2.6). Catalysed by 4-oxalocrotonate tautomerase: Y11_31321.
  Acetaldehyde <=> Acetyl-CoA. Acetaldehyde + CoA + NAD+ <=> Acetyl-CoA + NADH + H+ (R00228, EC 1.2.1.10). Catalysed by acetaldehyde dehydrogenase / alcohol dehydrogenase: alcohol (Y11_11021).
  2-Hydroxy-5-methyl-cis,cis-muconate <=> 2-Oxo-5-methyl-cis-muconate (R05389, EC 5.3.2.6). Catalysed by 4-oxalocrotonate tautomerase: Y11_31321.
  5-Oxopentanoate <=> Glutarate. 5-Oxopentanoate + NAD+ + H2O <=> Glutarate + NADH + H+ (R02401, EC 1.2.1.20). Catalysed by succinate-semialdehyde dehydrogenase / glutarate-semialdehyde dehydrogenase: Y11_26891.
  L-Lysine <=> D-Lysine (R00460, EC 5.1.1.10). Catalysed by amino-acid racemase: Y11_01571.
  2-Oxoadipate <=> (R)-2-Hydroxyglutarate. 2-Oxoadipate + Oxygen <=> (R)-2-Hydroxyglutarate + CO2 (R13011, EC 1.13.11.93). Catalysed by 2-oxoadipate dioxygenase/decarboxylase: Y11_04261.
  Glycine <=> L-Serine. 5,10-Methylenetetrahydrofolate + Glycine + H2O <=> Tetrahydrofolate + L-Serine (R00945, EC 2.1.2.1). Catalysed by glycine hydroxymethyltransferase: Y11_42631.
  Hydroxypyruvate <=> D-Glycerate. D-Glycerate + NAD+ <=> Hydroxypyruvate + NADH + H+ (R01388, EC 1.1.1.81). Catalysed by glyoxylate/hydroxypyruvate/2-ketogluconate reductase: Y11_30241; glyoxylate/hydroxypyruvate reductase: glyoxylate (Y11_12471).
  D-Glycerate <=> 2-Phospho-D-glycerate. D-Glycerate + ATP <=> 2-Phospho-D-glycerate + ADP (R08572, EC 2.7.1.165). Catalysed by glycerate 2-kinase: Y11_35821.
  2-Phospho-D-glycerate <=> Phosphoenolpyruvate. 2-Phospho-D-glycerate <=> Phosphoenolpyruvate + H2O (R00658, EC 4.2.1.11). Catalysed by enolase 1/2/3: Y11_39821.
  5-Carboxy-2-pentenoyl-CoA <=> (3S)-3-Hydroxyadipyl-CoA. 5-Carboxy-2-pentenoyl-CoA + H2O <=> (3S)-3-Hydroxyadipyl-CoA (R06942, EC 4.2.1.17). Catalysed by 3-hydroxyacyl-CoA dehydrogenase / enoyl-CoA hydratase / 3-hydroxybutyryl-CoA epimerase: enoyl-CoA hydratase; 3-hydroxyacyl-CoA dehydrogenase / enoyl-CoA hydratase / 3-hydroxybutyryl-CoA epimerase / enoyl-CoA isomerase: enoyl-CoA hydratase.
  (3S)-3-Hydroxyadipyl-CoA <=> 3-Oxoadipyl-CoA. (3S)-3-Hydroxyadipyl-CoA + NAD+ <=> 3-Oxoadipyl-CoA + NADH + H+ (R06941, EC 1.1.1.35). Catalysed by 3-hydroxyacyl-CoA dehydrogenase / enoyl-CoA hydratase / 3-hydroxybutyryl-CoA epimerase: enoyl-CoA hydratase; 3-hydroxyacyl-CoA dehydrogenase / enoyl-CoA hydratase / 3-hydroxybutyryl-CoA epimerase / enoyl-CoA isomerase: enoyl-CoA hydratase.
  3-Oxoadipyl-CoA <=> Succinyl-CoA. Succinyl-CoA + Acetyl-CoA <=> CoA + 3-Oxoadipyl-CoA (R00829, EC 2.3.1.16). Catalysed by acetyl-CoA acyltransferase: Y11_01431, Y11_34741.
  Acetate <=> Acetyl-CoA. ATP + Acetate + CoA <=> AMP + Diphosphate + Acetyl-CoA (R00235, EC 6.2.1.1). Catalysed by acetyl-CoA synthetase: Y11_35151.
  CO2 <=> Formate. CO2 + Hydrogen <=> Formate (R12754, EC 1.17.98.5). Catalysed by formate dehydrogenase (hydrogenase) / hydrogen-dependent carbon dioxide reductase: Y11_17131.
  Formate + Tetrahydrofolate <=> 10-Formyltetrahydrofolate. Tetrahydrofolate + Formate + ATP <=> ADP + Orthophosphate + 10-Formyltetrahydrofolate (R00943, EC 6.3.4.3). Catalysed by formate--tetrahydrofolate ligase: Y11_10191.
  10-Formyltetrahydrofolate <=> 5,10-Methenyltetrahydrofolate. 5,10-Methenyltetrahydrofolate + H2O <=> 10-Formyltetrahydrofolate + H+ (R01655, EC 3.5.4.9). Catalysed by methylenetetrahydrofolate dehydrogenase (NADP+) / methenyltetrahydrofolate cyclohydrolase: methylenetetrahydrofolate (Y11_19651).
  5,10-Methenyltetrahydrofolate <=> 5,10-Methylenetetrahydrofolate. 5,10-Methylenetetrahydrofolate + NADP+ <=> 5,10-Methenyltetrahydrofolate + NADPH (R01220, EC 1.5.1.5). Catalysed by methylenetetrahydrofolate dehydrogenase (NADP+) / methenyltetrahydrofolate cyclohydrolase: methylenetetrahydrofolate.
  5,10-Methylenetetrahydrofolate <=> 5-Methyltetrahydrofolate. 5-Methyltetrahydrofolate + NAD+ <=> 5,10-Methylenetetrahydrofolate + NADH + H+ (R07168, EC 1.5.1.54). Catalysed by methylenetetrahydrofolate reductase (NADH): Y11_28131.
  L-Lysine <=> Cadaverine. L-Lysine <=> Cadaverine + CO2 (R00462, EC 4.1.1.18). Catalysed by lysine decarboxylase: Y11_41191.
  (2R)-3-Sulfolactate <=> 3-Sulfopyruvate. (2R)-3-Sulfolactate + NAD+ <=> 3-Sulfopyruvate + NADH + H+ (R07136, EC 1.1.1.37). Catalysed by malate dehydrogenase: Y11_36521.
  L-Aspartate <=> 4-Phospho-L-aspartate. ATP + L-Aspartate <=> ADP + 4-Phospho-L-aspartate (R00480, EC 2.7.2.4). Catalysed by aspartate kinase: Y11_27771; bifunctional aspartokinase / homoserine dehydrogenase 1: aspartokinase (Y11_38311); bifunctional aspartokinase / homoserine dehydrogenase 2: aspartokinase (Y11_28141).
  4-Phospho-L-aspartate <=> L-Aspartate 4-semialdehyde. L-Aspartate 4-semialdehyde + Orthophosphate + NADP+ <=> 4-Phospho-L-aspartate + NADPH + H+ (R02291, EC 1.2.1.11). Catalysed by aspartate-semialdehyde dehydrogenase: Y11_31791.
  Ascorbate <=> L-Ascorbate 6-phosphate. Protein N(pi)-phospho-L-histidine + Ascorbate <=> Protein histidine + L-Ascorbate 6-phosphate (R07671, EC 2.7.1.194). Catalysed by ascorbate PTS system EIIA or EIIAB component: Y11_02011; ascorbate PTS system EIIB component: Y11_02001; ascorbate PTS system EIIC component: Y11_01991.
  L-Ribulose 5-phosphate <=> D-Xylulose 5-phosphate (R05850, EC 5.1.3.4). Catalysed by L-ribulose-5-phosphate 4-epimerase: Y11_10451.
  3-Oxopropanoate <=> Acetyl-CoA. 3-Oxopropanoate + CoA + NAD+ <=> Acetyl-CoA + CO2 + NADH + H+ (R00705, EC 1.2.1.18, 1.2.1.27). Catalysed by malonate-semialdehyde dehydrogenase (acetylating) / methylmalonate-semialdehyde dehydrogenase: Y11_31661.
  3-Oxopropanoate <=> Acetyl-CoA. 3-Oxopropanoate + CoA + NADP+ <=> Acetyl-CoA + CO2 + NADPH + H+ (R00706, EC 1.2.1.18). Catalysed by malonate-semialdehyde dehydrogenase (acetylating) / methylmalonate-semialdehyde dehydrogenase: Y11_31661.
  D-Fructose 6-phosphate <=> D-Fructose 1,6-bisphosphate. ATP + D-Fructose 6-phosphate <=> ADP + D-Fructose 1,6-bisphosphate (R00756, EC 2.7.1.11). Catalysed by 6-phosphofructokinase 1: Y11_28391.
  6-Phospho-D-gluconate <=> 2-Dehydro-3-deoxy-6-phospho-D-gluconate. 6-Phospho-D-gluconate <=> 2-Dehydro-3-deoxy-6-phospho-D-gluconate + H2O (R02036, EC 4.2.1.12). Catalysed by phosphogluconate dehydratase: Y11_02401.
  Oxaloacetate <=> Phosphoenolpyruvate. ATP + Oxaloacetate <=> ADP + Phosphoenolpyruvate + CO2 (R00341, EC 4.1.1.49). Catalysed by phosphoenolpyruvate carboxykinase (ATP): Y11_32191.
  (S)-Malate <=> Pyruvate + CO2. (S)-Malate + NADP+ <=> Pyruvate + CO2 + NADPH + H+ (R00216, EC 1.1.1.40). Catalysed by malate dehydrogenase (oxaloacetate-decarboxylating)(NADP+): Y11_00411.
  (Z)-But-2-ene-1,2,3-tricarboxylate <=> (2S,3R)-3-Hydroxybutane-1,2,3-tricarboxylate. (2S,3R)-3-Hydroxybutane-1,2,3-tricarboxylate <=> (Z)-But-2-ene-1,2,3-tricarboxylate + H2O (R04425, EC 4.2.1.99). Catalysed by aconitate hydratase 2 / 2-methylisocitrate dehydratase: Y11_39361; aconitate hydratase A / 2-methylisocitrate dehydratase: Y11_10601.
  Glycolate <=> Glyoxylate. Glycolate + NADP+ <=> Glyoxylate + NADPH + H+ (R00465, EC 1.1.1.79). Catalysed by glyoxylate/hydroxypyruvate/2-ketogluconate reductase: Y11_30241; glyoxylate/hydroxypyruvate reductase: glyoxylate.
  (S)-Malate <=> Glyoxylate. (S)-Malate + CoA <=> Acetyl-CoA + H2O + Glyoxylate (R00472, EC 2.3.3.9). Catalysed by malate synthase: Y11_27851.
  Pyruvate <=> Phosphoenolpyruvate. ATP + Pyruvate <=> ADP + Phosphoenolpyruvate (R00200, EC 2.7.1.40). Catalysed by pyruvate kinase: Y11_08251, Y11_11741.
  Pyruvate <=> Acetyl-CoA. Pyruvate + CoA + NAD+ <=> Acetyl-CoA + CO2 + NADH + H+ (R00209, EC 1.2.1.104). Catalysed by pyruvate dehydrogenase E1 component: Y11_39301; dihydrolipoyl dehydrogenase: Y11_27971, Y11_39321; pyruvate dehydrogenase E2 component (dihydrolipoyllysine-residue acetyltransferase): Y11_39311.
  Pyruvate <=> Acetyl-CoA. Acetyl-CoA + Formate <=> CoA + Pyruvate (R00212, EC 2.3.1.54). Catalysed by formate C-acetyltransferase: Y11_04081, 2-ketobutyrate (Y11_35791).
  Succinate semialdehyde <=> Succinate. Succinate semialdehyde + NAD+ + H2O <=> Succinate + NADH + H+ (R00713, EC 1.2.1.16). Catalysed by succinate-semialdehyde dehydrogenase / glutarate-semialdehyde dehydrogenase: Y11_26891.
  Succinate semialdehyde <=> Succinate. Succinate semialdehyde + NADP+ + H2O <=> Succinate + NADPH + H+ (R00714, EC 1.2.1.16, 1.2.1.79). Catalysed by succinate-semialdehyde dehydrogenase / glutarate-semialdehyde dehydrogenase: Y11_26891.
  L-Glutamate <=> L-Glutamine. 2 L-Glutamate + NADP+ <=> L-Glutamine + 2-Oxoglutarate + NADPH + H+ (R00114, EC 1.4.1.13). Catalysed by glutamate synthase (NADPH) large chain: Y11_26251; glutamate synthase (NADPH) small chain: Y11_26261.
  2-Oxoglutarate <=> Succinyl-CoA. 2-Oxoglutarate + CoA + NAD+ <=> Succinyl-CoA + CO2 + NADH + H+ (R08549, EC 1.2.1.105). Catalysed by 2-oxoglutarate dehydrogenase E1 component: Y11_18601; dihydrolipoyl dehydrogenase: Y11_27971, Y11_39321; 2-oxoglutarate dehydrogenase E2 component (dihydrolipoamide succinyltransferase): Y11_18591.
  L-Glutamate <=> 4-Aminobutanoate. L-Glutamate <=> 4-Aminobutanoate + CO2 (R00261, EC 4.1.1.15). Catalysed by glutamate decarboxylase: Y11_25651, Y11_25661.

This pathway is Microbial metabolism in diverse environments - Yersinia enterocolitica subsp. palearctica Y11 (serotype:0:3).
KEGG pathway yey01120
Class: Pathway map
